Reactions with no subsystem in Acinetobacter baumannii ATCC 17978 (part 4 of 4)
Subsystem of Acinetobacter baumannii ATCC 17978 SEED model (ModelSEED/ProjectNotebooks), a genome-scale metabolic model of Acinetobacter baumannii ATCC 17978. It holds 781 reactions and 452 genes.

- H2O [cytosol] + ATP [cytosol] + Cys-Gly [extracellular] → ADP [cytosol] + Phosphate [cytosol] + H+ [cytosol] + Cys-Gly [cytosol]. Dipeptide transport via ABC system (cgly) (EC 3.6.3.23, 3.A.1.5.-), encoded by (peg.1086 and peg.1087 and peg.1088) or (peg.1685 and peg.1686 and peg.1688 and peg.1689 and peg.1690).
- NAD + Tartrate ⇌ NADH + H+ + Oxaloglycolate in the cytosol. tartrate dehydrogenase (EC 1.1.1.93), encoded by peg.872.
- NAD + meso-Tartrate ⇌ NADH + H+ + Oxaloglycolate in the cytosol. meso-Tartaric acid:NAD+ oxidoreductase (EC 1.1.1.93), encoded by peg.872.
- ATP + CoA + H+ + fa3 → PPi + AMP + fa3coa in the cytosol. FACOAL150(ISO) (EC 6.2.1.3), encoded by peg.1429 or peg.1910 or (peg.211 and peg.212) or peg.402.
- 24 UDP-glucose + Anteisoheptadecanoyllipoteichoic acid (n=24), linked, unsubstituted ⇌ 24 UDP + Anteisoheptadecanoyllipoteichoic acid (n=24), linked, glucose substituted in the cytosol. anteisoheptadecanoyl-lipoteichoic acid synthesis (n=24), linked, glucose substituted (EC 2.4.1.52), encoded by peg.2997.
- Isopentenyldiphosphate + Farnesyldiphosphate → PPi + Geranylgeranyl diphosphate in the cytosol. trans,trans-Farnesyl-diphosphate:isopentenyl-diphosphate (EC 2.5.1.29), encoded by peg.2838 or peg.2864.
- Isopentenyldiphosphate + Geranylgeranyl diphosphate → PPi + pendp in the cytosol. GGTT (EC 2.5.1.81), encoded by peg.2838 or peg.2864.
- Isopentenyldiphosphate + pendp → PPi + all-trans-Hexaprenyl diphosphate in the cytosol. PPTT (EC 2.5.1.33), encoded by peg.2838 or peg.2864.
- Isopentenyldiphosphate + all-trans-Hexaprenyl diphosphate → PPi + all-trans-Heptaprenyl diphosphate in the cytosol. trans-hexaprenyltranstransferase (EC 2.5.1.30), encoded by peg.2838 or peg.2864.
- Isopentenyldiphosphate + all-trans-Heptaprenyl diphosphate → PPi + Farnesylfarnesylgeraniol in the cytosol. rxn12008 (EC 2.5.1.-), encoded by peg.2838 or peg.2864.
- H+ + 1-4-Dihydroxy-2-naphthoate + Farnesylfarnesylgeraniol → CO2 + PPi + 2-Demethylmenaquinol 8 in the cytosol. 1,4-dihydroxy-2-naphthoate octaprenyltransferase (EC 2.5.1.74), encoded by INITIAL GAP FILLING.
- K+ [extracellular] ⇌ K+ [cytosol]. Potassium uptake (EC 1.A.1.-.-), encoded by peg.613.
- AMP + H+ + Triphosphate ⇌ ADP + PPi in the cytosol. adenylate kinase (Inorganic triphosphate) (EC 2.7.4.3), encoded by peg.1052.
- H2O [cytosol] + ATP [cytosol] + ethanesulfonate [extracellular] → ADP [cytosol] + Phosphate [cytosol] + H+ [cytosol] + ethanesulfonate [cytosol]. ethanesulfonate transport via ABC system, encoded by peg.1806.
- H+ + H2CO3 ⇌ H2O + CO2 in the cytosol. Carbonic acid hydro-lyase (EC 4.2.1.1), encoded by peg.1011 or peg.3330.
- H2O + dUMP → Phosphate + H+ + Deoxyuridine in the cytosol. 5'-nucleotidase (dUMP) (EC 3.1.3.5), encoded by peg.1860 or peg.2536.
- H2O [cytosol] + ATP [cytosol] + ala-L-glu-L [extracellular] → ADP [cytosol] + Phosphate [cytosol] + H+ [cytosol] + ala-L-glu-L [cytosol]. Dipeptide transport via ABC system (ala-glu) (EC 3.A.1.5.-), encoded by (peg.1086 and peg.1087 and peg.1088) or (peg.1685 and peg.1686 and peg.1688 and peg.1689 and peg.1690).
- H2O [cytosol] + ATP [cytosol] + Gly-Gln [extracellular] → ADP [cytosol] + Phosphate [cytosol] + H+ [cytosol] + Gly-Gln [cytosol]. Dipeptide transport via ABC system (gly-gln) (EC 3.6.3.23, 3.A.1.5.-), encoded by (peg.1086 and peg.1087 and peg.1088) or (peg.1685 and peg.1686 and peg.1688 and peg.1689 and peg.1690).
- H2O [cytosol] + ATP [cytosol] + L-Methionine [extracellular] → ADP [cytosol] + Phosphate [cytosol] + L-Methionine [cytosol] + H+ [cytosol]. L-Methionine ABC transport (EC 3.6.3.22), encoded by peg.1109 or (peg.1535 and peg.1536 and peg.1537 and peg.1538) or (peg.2301 and peg.2302 and peg.2303 and peg.2304).
- H+ [extracellular] + L-Isoleucine [extracellular] ⇌ H+ [cytosol] + L-Isoleucine [cytosol]. Branched chain amino acid:H+ symporter (Isoleucine), encoded by peg.2033.
- H2O [cytosol] + ATP [cytosol] + gly-asn-L [extracellular] → ADP [cytosol] + Phosphate [cytosol] + H+ [cytosol] + gly-asn-L [cytosol]. Dipeptide transport via ABC system (gly-asn) (EC 3.A.1.5.-), encoded by (peg.1086 and peg.1087 and peg.1088) or (peg.1685 and peg.1686 and peg.1688 and peg.1689 and peg.1690).
- NAD + (S)-Hydroxydecanoyl-CoA ⇌ NADH + H+ + 3-Oxodecanoyl-CoA in the cytosol. (S)-Hydroxydecanoyl-CoA:NAD+ oxidoreductase (EC 1.1.1.35), encoded by peg.1309 or (peg.2950 and peg.2951) or (peg.314 and peg.315).
- H2O + NAD + alpha-Tolualdehyde ⇌ NADH + H+ + PACT in the cytosol. Phenylacetaldehyde:NAD+ oxidoreductase (EC 1.2.1.5), encoded by peg.1946.
- ATP + CoA + PACT → PPi + AMP + Phenylacetyl-CoA in the cytosol. Phenylacetate:CoA ligase (EC 6.2.1.30), encoded by peg.1393 and peg.1394.
- ATP + CoA + H+ + fa12 → PPi + AMP + fa12coa in the cytosol. FACOAL170(anteiso) (EC 6.2.1.3), encoded by peg.1429 or peg.1910 or (peg.211 and peg.212) or peg.402.
- H2O [cytosol] + ATP [cytosol] + Cd2+ [cytosol] → ADP [cytosol] + Phosphate [cytosol] + H+ [cytosol] + Cd2+ [extracellular]. cadmium transport out via ABC system (EC 3.6.3.3, 3.6.3.46, 3.A.3.-.-), encoded by peg.1260 or peg.3043.
- H+ [extracellular] + K+ [extracellular] + Cd2+ [cytosol] ⇌ H+ [cytosol] + K+ [cytosol] + Cd2+ [extracellular]. cadminum transport out via antiport, encoded by peg.3095 or peg.3318.
- UDP-N-acetylglucosamine + Phosphoenolpyruvate ⇌ Phosphate + H+ + UDP-N-acetylglucosamine enolpyruvate in the cytosol. Phosphoenolpyruvate:UDP-N-acetyl-D-glucosamine (EC 2.5.1.7), encoded by peg.712.
- NADPH + H+ + UDP-N-acetylglucosamine enolpyruvate → NADP + UDP-MurNAc in the cytosol. UDP-N-acetylmuramate:NADP+ oxidoreductase (EC 1.1.1.158), encoded by peg.2160.
- H+ [extracellular] + Cytosine [extracellular] ⇌ H+ [cytosol] + Cytosine [cytosol]. cytosine transport in via proton symport, encoded by peg.1557.
- H2O + O2 + Tyramine → NH3 + H2O2 + 4-Hydroxyphenylacetaldehyde in the cytosol. Tyramine:oxygen oxidoreductase(deaminating)(flavin-containing) (EC 1.4.3.4), encoded by peg.1948.
- 24 UDP-glucose + Anteisopentadecanoyllipoteichoic acid (n=24), linked, unsubstituted ⇌ 24 UDP + Anteisopentadecanoyllipoteichoic acid (n=24), linked, glucose substituted in the cytosol. anteisopentadecanoyl-lipoteichoic acid synthesis (n=24), linked, glucose substituted (EC 2.4.1.52), encoded by peg.2997.
- H2O [cytosol] + ATP [cytosol] + L-Methionine S-oxide [extracellular] → ADP [cytosol] + Phosphate [cytosol] + H+ [cytosol] + L-Methionine S-oxide [cytosol]. L-methionine S-oxide transport via ABC system, encoded by peg.1109 or (peg.1535 and peg.1536 and peg.1537 and peg.1538) or (peg.2301 and peg.2302 and peg.2303 and peg.2304).
- FADH2 + Ubiquinone-8 → FAD + Ubiquinol-8 in the cytosol. succinate dehyrdogenase, encoded by peg.2817 and peg.2818 and peg.2819 and peg.2820.
- (R)-3-Hydroxybutanoate [extracellular] ⇌ (R)-3-Hydroxybutanoate [cytosol]. transport of (r)-3-hydroxybutanoate [extraorganism-cytosol](passive), encoded by peg.1822.
- (S)-Hydroxyhexanoyl-CoA ⇌ H2O + (2E)-Hexenoyl-CoA in the cytosol. (S)-Hydroxyhexanoyl-CoA hydro-lyase (EC 4.2.1.17), encoded by peg.2651 or (peg.314 and peg.315) or peg.572 or peg.967.
- NADH + H+ + (2E)-Hexenoyl-CoA → NAD + Hexanoyl-CoA in the cytosol. acyl-CoA dehydrogenase (hexanoyl-CoA) (EC 1.3.99.3), encoded by peg.1135 or peg.138 or peg.2389 or (peg.2439 and peg.2440) or peg.3123 or peg.3158.
- NAD + NADPH ⇌ NADH + NADP in the cytosol. NADPH:NAD+ oxidoreductase (B-specific) (EC 1.6.1.1), encoded by peg.2437 or (peg.565 and peg.566 and peg.567).
- ATP + CoA + Propionate ⇌ ADP + Phosphate + Propionyl-CoA in the cytosol. Propanoate:CoA ligase (ADP-forming) (EC 6.2.1.13), encoded by peg.3409.
- CoA + 2-Oxobutyrate ⇌ Formate + Propionyl-CoA in the cytosol. Acetyl-CoA:formate C-acetyltransferase (EC 2.3.1.54), encoded by GAP FILLING.
- NAD + Formate → NADH + CO2 in the cytosol. Formate:NAD+ oxidoreductase (EC 1.2.1.2), encoded by peg.2743 and peg.2744.
- H2O [cytosol] + ATP [cytosol] + gly-asp-L [extracellular] → ADP [cytosol] + Phosphate [cytosol] + H+ [cytosol] + gly-asp-L [cytosol]. Dipeptide transport via ABC system (gly-asp) (EC 3.6.3.23), encoded by (peg.1086 and peg.1087 and peg.1088) or (peg.1685 and peg.1686 and peg.1688 and peg.1689 and peg.1690).
- H2O [cytosol] + ATP [cytosol] + L-Cysteate [extracellular] → ADP [cytosol] + Phosphate [cytosol] + H+ [cytosol] + L-Cysteate [cytosol]. cysteate transport via ABC system, encoded by peg.1806.
- H2O [cytosol] + ATP [cytosol] + Hg2+ [cytosol] → ADP [cytosol] + Phosphate [cytosol] + H+ [cytosol] + Hg2+ [extracellular]. Mercury (Hg+2) ABC transporter, encoded by peg.1260 or peg.3043.
- H2O [cytosol] + ATP [cytosol] + butanesulfonate [extracellular] → ADP [cytosol] + Phosphate [cytosol] + H+ [cytosol] + butanesulfonate [cytosol]. butanesulfonate transport via ABC system, encoded by peg.1806.
- ATP + GTP ⇌ AMP + Guanosine 5'-triphosphate,3'-diphosphate in the cytosol. ATP:GTP 3'-pyrophosphotransferase (EC 2.7.6.5), encoded by peg.3280 or peg.578.
- H+ [extracellular] + D-Mucic acid [extracellular] ⇌ H+ [cytosol] + D-Mucic acid [cytosol]. galactarate transport in via proton symport (EC 2.A.3.1.-), encoded by peg.1127 or peg.1896.
- H2O [cytosol] + ATP [cytosol] + hexanesulfonate [extracellular] → ADP [cytosol] + Phosphate [cytosol] + H+ [cytosol] + hexanesulfonate [cytosol]. hexanesulfonate transport via ABC system, encoded by peg.1806.
- H+ [extracellular] + L-Lactate [extracellular] ⇌ H+ [cytosol] + L-Lactate [cytosol]. L-lactate reversible transport via proton symport, encoded by peg.95.
- NADP + Protein dithiol ⇌ NADPH + H+ + Protein disulfide in the cytosol. NADPH:protein-disulfide oxidoreductase (EC 1.8.1.8), encoded by peg.3446 and peg.3447.
- ATP + NH3 + Undecaprenyl-diphospho-N-acetylmuramoyl-(N-acetylglucosamine)-L-alanyl-D-glutamyl-L-lysyl-D-alanyl-D-alanine → ADP + Phosphate + H+ + Undecaprenyl-diphospho-N-acetylmuramoyl-(N-acetylglucosamine)-L-alanyl-D-glutaminyl-L-lysyl-D-alanyl-D-alanine in the cytosol. Undecaprenyl-diphospho-N-acetylmuramoyl-(N-acetylglucosamine)- (EC 6.3.1.2), encoded by peg.2456 and peg.2457.
- H2O [cytosol] + ATP [cytosol] + L-alanylglycine [extracellular] → ADP [cytosol] + Phosphate [cytosol] + H+ [cytosol] + L-alanylglycine [cytosol]. Dipeptide transport via ABC system (ala-gly) (EC 3.6.3.23, 3.A.1.5.-), encoded by (peg.1086 and peg.1087 and peg.1088) or (peg.1685 and peg.1686 and peg.1688 and peg.1689 and peg.1690).
- H2O [cytosol] + ATP [cytosol] + MOPS [extracellular] → ADP [cytosol] + Phosphate [cytosol] + H+ [cytosol] + MOPS [cytosol]. MOPS transport via ABC system, encoded by peg.1806.
- (S)-Hydroxydecanoyl-CoA ⇌ H2O + (2E)-Decenoyl-CoA in the cytosol. (S)-Hydroxydecanoyl-CoA hydro-lyase (EC 4.2.1.17), encoded by peg.2651 or (peg.314 and peg.315) or peg.572 or peg.967.
- NADH + H+ + (2E)-Decenoyl-CoA → NAD + Decanoyl-CoA in the cytosol. acyl-CoA dehydrogenase (decanoyl-CoA) (EC 1.3.99.3), encoded by peg.1135 or peg.138 or peg.2389 or (peg.2439 and peg.2440) or peg.3123 or peg.3158.
- H2O + 4-(Phosphonooxy)-threonine → Phosphate + H+ + 4-Hydroxy-L-threonine in the cytosol. O-Phospho-4-hydroxy-L-threonine phospho-lyase (adding water) (EC 4.2.3.1), encoded by peg.252.
- H2O + Guanosine 3',5'-bis(diphosphate) → PPi + GDP in the cytosol. Guanosine-3',5'-bis(diphosphate) 3'-pyrophosphohydrolase (EC 3.1.7.2), encoded by peg.3280.
- H2O [cytosol] + ATP [cytosol] + Cbl [extracellular] → ADP [cytosol] + Phosphate [cytosol] + H+ [cytosol] + Cbl [cytosol]. Cob(1)alamin transport via ABC system (EC 3.6.3.33), encoded by peg.1877 and peg.1878 and peg.2974.
- H+ [extracellular] + Thiamin [extracellular] → H+ [cytosol] + Thiamin [cytosol]. Thiamine transport in via proton symport, encoded by peg.1557.
- 0.5 O2 [cytosol] + 2.5 H+ [cytosol] + Ubiquinol-8 [cytosol] → H2O [cytosol] + 2.5 H+ [extracellular] + Ubiquinone-8 [cytosol]. cytochrome oxidase bo3 (ubiquinol-8: 2.5 protons), encoded by (peg.2019 and peg.2020) or (peg.2277 and peg.2278 and peg.2279 and peg.2280) or peg.2817.
- L-Tryptophan [extracellular] + H+ [extracellular] ⇌ L-Tryptophan [cytosol] + H+ [cytosol]. L-tryptophan transport in via proton symport (EC 2.A.3.1.-), encoded by peg.1112 or peg.2553 or (peg.2866 and peg.2867) or peg.3520.
- Undecaprenylphosphate + UDPMurAc(oyl-L-Ala-D-gamma-Glu-L-Lys-D-Ala-D-Ala) ⇌ UMP + MurAc(oyl-L-Ala-D-gamma-Glu-L-Lys-D-Ala-D-Ala)-diphospho- undecaprenol in the cytosol. UDPMurAc(oyl-L-Ala-D-gamma-Glu-L-Lys-D-Ala-D-Ala):undecaprenyl- (EC 2.7.8.13), encoded by peg.3304 and peg.3305.
- Undecaprenylphosphate + UDP-N-acetylmuramoyl-L-alanyl-D-glutamyl-6-carboxy-L-lysyl-D-alanyl- D-alanine ⇌ UMP + Undecaprenyl-diphospho-N-acetylmuramoyl-L-alanyl-D-glutamyl-meso-2-6-diaminopimeloyl-D-alanyl-D-alanine in the cytosol. UDPMurAc(oyl-L-Ala-D-gamma-Glu-L-Lys-D-Ala-D-Ala):undecaprenyl- (EC 2.7.8.13), encoded by peg.3304 and peg.3305.
- ATP + UMP ⇌ ADP + UDP in the cytosol. ATP:nucleoside-phosphate phosphotransferase (EC 2.7.4.4), encoded by peg.2065.
- UDP-N-acetylglucosamine + Undecaprenyl-diphospho-N-acetylmuramoyl-L-alanyl-D-glutamyl-meso-2-6-diaminopimeloyl-D-alanyl-D-alanine ⇌ UDP + Undecaprenyl-diphospho-N-acetylmuramoyl--N-acetylglucosamine-L-ala-D-glu-meso-2-6-diaminopimeloyl-D-ala-D-ala in the cytosol. UDP-N-acetylglucosamine-N-acetylmuramyl-(pentapeptide)pyrophosphoryl-undecaprenol N-acetylglucosamine transferase (EC 2.4.1.227), encoded by peg.3436.
- ATP + NH3 + Undecaprenyl-diphospho-N-acetylmuramoyl--N-acetylglucosamine-L-ala-D-glu-meso-2-6-diaminopimeloyl-D-ala-D-ala → ADP + Phosphate + H+ + Undecaprenyl-diphospho-N-acetylmuramoyl-(N-acetylglucosamine)-L-alanyl-D-glutaminyl-meso-2,6-diaminopimeloyl-D-alanyl-D-alanine in the cytosol. Undecaprenyl-diphospho-N-acetylmuramoyl-(N-acetylglucosamine)- (EC 6.3.1.2), encoded by peg.2456 and peg.2457.
- UDP-N-acetylglucosamine + MurAc(oyl-L-Ala-D-gamma-Glu-L-Lys-D-Ala-D-Ala)-diphospho- undecaprenol ⇌ UDP + Undecaprenyl-diphospho-N-acetylmuramoyl-(N-acetylglucosamine)-L-alanyl-gamma-D-glutamyl-L-lysyl-D-alanyl-D-alanine in the cytosol. UDP-N-acetylglucosamine-N-acetylmuramyl-(pentapeptide)pyrophosphoryl-undecaprenol N-acetylglucosamine transferase (EC 2.4.1.227), encoded by peg.3436.
- ATP + NH3 + Undecaprenyl-diphospho-N-acetylmuramoyl-(N-acetylglucosamine)-L-alanyl-gamma-D-glutamyl-L-lysyl-D-alanyl-D-alanine → ADP + Phosphate + H+ + Undecaprenyl-diphospho-N-acetylmuramoyl-(N-acetylglucosamine)-L-alanyl-D-isoglutaminyl-L-lysyl-D-alanyl-D-alanine in the cytosol. Undecaprenyl-diphospho-N-acetylmuramoyl-(N-acetylglucosamine)- (EC 6.3.1.2), encoded by peg.2456 and peg.2457.
- H2O [cytosol] + ATP [cytosol] + H2S2O3 [extracellular] → ADP [cytosol] + Phosphate [cytosol] + H+ [cytosol] + H2S2O3 [cytosol]. Thiosulfate-ABC transport (EC 3.6.3.25, 7.3.2.d), encoded by peg.2640.
- H2O [cytosol] + ATP [cytosol] + Gly-Met [extracellular] → ADP [cytosol] + Phosphate [cytosol] + H+ [cytosol] + Gly-Met [cytosol]. Dipeptide transport via ABC system (gly-met) (EC 3.6.3.23, 3.A.1.5.-), encoded by (peg.1086 and peg.1087 and peg.1088) or (peg.1685 and peg.1686 and peg.1688 and peg.1689 and peg.1690).
- H+ [extracellular] + Uracil [extracellular] ⇌ H+ [cytosol] + Uracil [cytosol]. Uracil ion-coupled transport (EC 2.A.40.-.-), encoded by peg.1557.
- Tetrahydrofolate + S-Aminomethyldihydrolipoylprotein → NH3 + 5-10-Methylenetetrahydrofolate + Dihydrolipolprotein in the cytosol. S-aminomethyldihydrolipoylprotein:(6S)-tetrahydrofolate (EC 2.1.2.10), encoded by peg.1588.
- H2O + Allantoate ⇌ Urea + Ureidoglycolate in the cytosol. Allantoate amidinohydrolase (EC 3.5.3.4), encoded by peg.3457.
- H2O + 2 H+ + Ureidoglycolate → CO2 + 2 NH3 + Glyoxalate in the cytosol. Ureidoglycolate amidohydrolase (decarboxylating) (EC 3.5.3.19), encoded by peg.3458.
- 0.7706 ATP + 0.9496 GTP + 0.5853 CTP + 0.6331 UTP ⇌ 2.9386 PPi + mRNA in the cytosol. mRNA synthesis, encoded by peg.2448 and peg.2542 and peg.2543 and peg.2623 and peg.2802 and peg.2810 and peg.295 and peg.296 and peg.3161 and peg.3269 and peg.340.
- UDP-N-acetylglucosamine ⇌ UDP-N-acetyl-D-galactosamine in the cytosol. UDP-N-acetyl-D-glucosamine 4-epimerase (EC 5.1.3.7), encoded by peg.2076 or peg.93.
- NAD + (S)-Hydroxyhexanoyl-CoA ⇌ NADH + H+ + 3-Oxohexanoyl-CoA in the cytosol. (S)-Hydroxyhexanoyl-CoA:NAD+ oxidoreductase (EC 1.1.1.35), encoded by peg.1309 or (peg.2950 and peg.2951) or (peg.314 and peg.315).
- H+ [extracellular] + D-Galactonate [extracellular] ⇌ H+ [cytosol] + D-Galactonate [cytosol]. D-galactonate transport via proton symport, reversible, encoded by peg.978.
- H2O [cytosol] + ATP [cytosol] + Ala-His [extracellular] → ADP [cytosol] + Phosphate [cytosol] + H+ [cytosol] + Ala-His [cytosol]. Dipeptide transport via ABC system (ala-his) (EC 3.6.3.23, 3.A.1.5.-), encoded by (peg.1086 and peg.1087 and peg.1088) or (peg.1685 and peg.1686 and peg.1688 and peg.1689 and peg.1690).
- (S)-3-Hydroxyhexadecanoyl-CoA ⇌ H2O + (2E)-Hexadecenoyl-CoA in the cytosol. (S)-3-Hydroxyhexadecanoyl-CoA hydro-lyase (EC 4.2.1.17), encoded by peg.2651 or (peg.314 and peg.315) or peg.572 or peg.967.
- NADH + H+ + (2E)-Hexadecenoyl-CoA → NAD + Palmitoyl-CoA in the cytosol. acyl-CoA dehydrogenase (hexadecanoyl-CoA) (EC 1.3.99.3), encoded by peg.1135 or peg.138 or peg.2389 or (peg.2439 and peg.2440) or peg.3123 or peg.3158.
- H2O [cytosol] + ATP [cytosol] + Gly-Leu [extracellular] → ADP [cytosol] + Phosphate [cytosol] + Gly-Leu [cytosol]. Gly-Leu ABC transporters (EC 3.A.1.5.-), encoded by (peg.1086 and peg.1087 and peg.1088) or (peg.1685 and peg.1686 and peg.1688 and peg.1689 and peg.1690).
- H2O [cytosol] + ATP [cytosol] + L-Aspartate [extracellular] → ADP [cytosol] + Phosphate [cytosol] + L-Aspartate [cytosol] + H+ [cytosol]. L-Aspartate-ABC transport (EC 3.6.3.21), encoded by peg.1543 and peg.1544 and peg.1545 and peg.1546.
- NADH + O2 + 2 H+ + 3-Methylsalicylate → H2O + NAD + CO2 + 3-Methylcatechol in the cytosol. salicylate,NADH:oxygen oxidoreductase (EC 1.14.13.1), encoded by peg.3456.
- L-Proline [extracellular] + Na+ [extracellular] ⇌ L-Proline [cytosol] + Na+ [cytosol]. Na+:proline symport, encoded by peg.1586.
- FAD + Butyryl-CoA ⇌ Crotonyl-CoA + FADH2 in the cytosol. Butanoyl-CoA:oxygen 2-oxidoreductase (EC 1.3.3.6), encoded by peg.1427.
- H2O [cytosol] + ATP [cytosol] + Pb [cytosol] → ADP [cytosol] + Phosphate [cytosol] + H+ [cytosol] + Pb [extracellular]. Lead (Pb+2) ABC transporter, encoded by peg.1260 or peg.3043.
- Co2+ [extracellular] → Co2+ [cytosol]. cobalt transport in/out via permease (no H+), encoded by peg.367.
- NADH + O2 + 2 H+ + SALC → H2O + NAD + CO2 + Catechol in the cytosol. salicylate,NADH:oxygen oxidoreductase (1-hydroxylating, (EC 1.14.13.1), encoded by peg.3456.
- H2O [cytosol] + ATP [cytosol] + ala-L-asp-L [extracellular] → ADP [cytosol] + Phosphate [cytosol] + H+ [cytosol] + ala-L-asp-L [cytosol]. Dipeptide transport via ABC system (ala-asp) (EC 3.6.3.23, 3.A.1.5.-), encoded by (peg.1086 and peg.1087 and peg.1088) or (peg.1685 and peg.1686 and peg.1688 and peg.1689 and peg.1690).
- H2O [extracellular] + D-Glucose [extracellular] + Ubiquinone-8 [cytosol] → H+ [extracellular] + GLCN [extracellular] + Ubiquinol-8 [cytosol]. Glucose dehydrogenase (ubiquinone-8 as acceptor), encoded by peg.2944 and peg.2945.
- ATP + CoA + H+ + fa6 → PPi + AMP + fa6coa in the cytosol. FACOAL160(ISO) (EC 6.2.1.3), encoded by peg.1429 or peg.1910 or (peg.211 and peg.212) or peg.402.
- 3 H2O + 7,8-Dihydroneopterin 3'-triphosphate → 3 Phosphate + 3 H+ + Dihydroneopterin in the cytosol. 2-Amino-4-hydroxy-6-(erythro-1,2,3-trihydroxypropyl) (EC 3.1.3.1), encoded by peg.463.
- H+ [extracellular] + D-Alanine [extracellular] ⇌ H+ [cytosol] + D-Alanine [cytosol]. D-alanine transport in via proton symport (EC 2.A.3.1.-), encoded by peg.1122 or (peg.124 and peg.125) or peg.2737.
- ATP + 2 D-Alanine → ADP + Phosphate + H+ + Ala-Ala in the cytosol. D-AlanineD-Alanine ligase (ADP-forming) (EC 6.3.2.4), encoded by peg.3434.
- ATP + Ala-Ala + UDP-N-acetylmuramoyl-L-alanyl-D-gamma-glutamyl-meso-2-6-diaminopimelate → ADP + Phosphate + H+ + UDP-N-acetylmuramoyl-L-alanyl-D-glutamyl-6-carboxy-L-lysyl-D-alanyl- D-alanine in the cytosol. UDP-N-acetylmuramoyl-L-alanyl-D-glutamyl-meso-2,6- (EC 6.3.2.10), encoded by peg.3306.
- Malonate [extracellular] + Na+ [extracellular] ⇌ Malonate [cytosol] + Na+ [cytosol]. transport of malonate [extraorganism-cytosol](secondary symport), encoded by peg.1482 and peg.1483.
- H+ + Malonate → CO2 + Acetate in the cytosol. malonate decarboxylase (EC 4.1.1.88, 4.1.1.89), encoded by peg.1475 and peg.1476 and peg.1477 and peg.1478 and peg.1479 and peg.1480 and peg.1481.
- 24 UDP-glucose + Palmitoyllipoteichoic acid (n=24), linked, unsubstituted ⇌ 24 UDP + Palmitoyllipoteichoic acid (n=24), linked, glucose substituted in the cytosol. palmitoyl-lipoteichoic acid synthesis (n=24), linked, glucose substituted (EC 2.4.1.52), encoded by peg.2997.
- H2O [cytosol] + ATP [cytosol] + L-Proline [extracellular] → ADP [cytosol] + Phosphate [cytosol] + H+ [cytosol] + L-Proline [cytosol]. L-Proline-ABC transport (EC 3.6.3.22), encoded by peg.751.
- H2O [cytosol] + ATP [cytosol] + Gly-Phe [extracellular] → ADP [cytosol] + Phosphate [cytosol] + Gly-Phe [cytosol]. Gly-Phe ABC transporters (EC 3.A.1.5.-), encoded by (peg.1086 and peg.1087 and peg.1088) or (peg.1685 and peg.1686 and peg.1688 and peg.1689 and peg.1690).
- ATP + H+ + 2,3-Dihydroxybenzoate ⇌ PPi + (2,3-Dihydroxybenzoyl)adenylate in the cytosol. ATP:2,3-dihydroxybenzoate adenylyltransferase (EC 2.7.7.58), encoded by peg.2486 or peg.2675.
- 24 UDP-glucose + Isoheptadecanoyllipoteichoic acid (n=24), linked, unsubstituted ⇌ 24 UDP + Isoheptadecanoyllipoteichoic acid (n=24), linked, glucose substituted in the cytosol. isoheptadecanoyl-lipoteichoic acid synthesis (n=24), linked, glucose substituted (EC 2.4.1.52), encoded by peg.2997.
- H2O + AppppA → 2 ADP in the cytosol. P1,P4-Bis(5'-nucleosyl)-tetraphosphate nucleotidebisphosphohydrolase (EC 3.6.1.41), encoded by peg.3108.
- (S)-3-Hydroxydodecanoyl-CoA ⇌ H2O + (2E)-Dodecenoyl-CoA in the cytosol. (S)-3-Hydroxydodecanoyl-CoA hydro-lyase (EC 4.2.1.17), encoded by peg.2651 or (peg.314 and peg.315) or peg.572 or peg.967.
- NADH + H+ + (2E)-Dodecenoyl-CoA → NAD + Lauroyl-CoA in the cytosol. acyl-CoA dehydrogenase (dodecanoyl-CoA) (EC 1.3.99.3), encoded by peg.1135 or peg.138 or peg.2389 or (peg.2439 and peg.2440) or peg.3123 or peg.3158.
- H2O [cytosol] + ATP [cytosol] + Vitamin B12r [extracellular] → ADP [cytosol] + Phosphate [cytosol] + H+ [cytosol] + Vitamin B12r [cytosol]. Cobalamin uptake in via ABC transport (EC 3.6.3.33), encoded by peg.1877 and peg.1878.
- (S)-Hydroxyoctanoyl-CoA ⇌ H2O + (2E)-Octenoyl-CoA in the cytosol. (S)-Hydroxyoctanoyl-CoA hydro-lyase (EC 4.2.1.17), encoded by peg.2651 or (peg.314 and peg.315) or peg.572 or peg.967.
- NADH + H+ + (2E)-Octenoyl-CoA → NAD + Octanoyl-CoA in the cytosol. acyl-CoA dehydrogenase (octanoyl-CoA) (EC 1.3.99.3), encoded by peg.1135 or peg.138 or peg.2389 or (peg.2439 and peg.2440) or peg.3123 or peg.3158.
- O2 + S-Dihydroorotate → H2O2 + Orotate in the cytosol. (S)-Dihydroorotate:oxygen oxidoreductase (EC 1.3.3.1), encoded by peg.2362.
- PRPP + Orotate → PPi + Orotidylic acid in the cytosol. Orotidine-5'-phosphate:pyrophosphate phosphoribosyltransferase (EC 2.4.2.10), encoded by peg.3440.
- H+ + Orotidylic acid → CO2 + UMP in the cytosol. Orotidine-5'-phosphate carboxy-lyase (EC 4.1.1.23), encoded by peg.1633.
- NAD + (S)-3-Hydroxytetradecanoyl-CoA ⇌ NADH + H+ + 3-Oxotetradecanoyl-CoA in the cytosol. (S)-3-Hydroxytetradecanoyl-CoA:NAD+ oxidoreductase (EC 1.1.1.35), encoded by peg.1309 or (peg.2950 and peg.2951) or (peg.314 and peg.315).
- H2O [cytosol] + ATP [cytosol] + ala-L-Thr-L [extracellular] → ADP [cytosol] + Phosphate [cytosol] + H+ [cytosol] + ala-L-Thr-L [cytosol]. Dipeptide transport via ABC system (ala-thr) (EC 3.A.1.5.-), encoded by (peg.1086 and peg.1087 and peg.1088) or (peg.1685 and peg.1686 and peg.1688 and peg.1689 and peg.1690).
- H2O [cytosol] + ATP [cytosol] + D-Methionine [extracellular] → ADP [cytosol] + Phosphate [cytosol] + H+ [cytosol] + D-Methionine [cytosol]. D-Methionine-ABC transport (EC 7.4.2.j), encoded by peg.1109 or (peg.1535 and peg.1536 and peg.1537 and peg.1538) or (peg.2301 and peg.2302 and peg.2303 and peg.2304).
- H2O [cytosol] + ATP [cytosol] + gly-pro-L [extracellular] → ADP [cytosol] + Phosphate [cytosol] + H+ [cytosol] + gly-pro-L [cytosol]. Dipeptide transport via ABC system (gly-pro-L) (EC 3.A.1.5.-), encoded by (peg.1086 and peg.1087 and peg.1088) or (peg.1685 and peg.1686 and peg.1688 and peg.1689 and peg.1690).
- H2O + gly-pro-L → Glycine + H+ + L-Proline in the cytosol. aminopeptidase (EC 3.4.11.2), encoded by peg.2032 or peg.2204 or peg.2384 or peg.241 or peg.2433 or peg.2461.
- ITP + Cytidine ⇌ CMP + IDP in the cytosol. ITP:cytidine 5'-phosphotransferase (EC 2.7.1.48), encoded by peg.1629.
- 24 UDP-glucose + Isohexadecanoyllipoteichoic acid (n=24), linked, unsubstituted ⇌ 24 UDP + Isohexadecanoyllipoteichoic acid (n=24), linked, glucose substituted in the cytosol. isohexadecanoyl-lipoteichoic acid synthesis (n=24), linked, glucose substituted (EC 2.4.1.52), encoded by peg.2997.
- H2O [cytosol] + ATP [cytosol] + L-Glutamate [extracellular] → ADP [cytosol] + Phosphate [cytosol] + L-Glutamate [cytosol] + H+ [cytosol]. L-Glutamate-ABC transport (EC 3.6.3.21), encoded by peg.1543 and peg.1544 and peg.1545 and peg.1546.
- H2O + PPi → 2 Phosphate + 2 H+ in the cytosol. Pyrophosphate phosphohydrolase (EC 3.6.1.1), encoded by peg.213.
- Phosphate [cytosol] + H+ [cytosol] → Phosphate [extracellular] + H+ [extracellular]. PIt6 (EC 2.A.20.-.-), encoded by peg.1000.
- H2O [cytosol] + ATP [cytosol] + Taurine [extracellular] → ADP [cytosol] + Phosphate [cytosol] + H+ [cytosol] + Taurine [cytosol]. Taurine-ABC transport (EC 3.6.3.36, 3.A.1.17.-), encoded by (peg.1496 and peg.1497 and peg.1498) or peg.1806.
- 24 UDP-glucose + Isotetradecanoyllipoteichoic acid (n=24), linked, unsubstituted ⇌ 24 UDP + Isotetradecanoyllipoteichoic acid (n=24), linked, glucose substituted in the cytosol. isotetradecanoyl-lipoteichoic acid synthesis (n=24), linked, glucose substituted (EC 2.4.1.52), encoded by peg.2997.
- NADH + O2 + 2 H+ + m-Cresotic acid → H2O + NAD + CO2 + 4-Methylcatechol in the cytosol. salicylate,NADH:oxygen oxidoreductase (EC 1.14.13.1), encoded by peg.3456.
- H2O [cytosol] + ATP [cytosol] + Ala-Gln [extracellular] → ADP [cytosol] + Phosphate [cytosol] + H+ [cytosol] + Ala-Gln [cytosol]. Dipeptide transport via ABC system (ala-gln) (EC 3.6.3.23, 3.A.1.5.-), encoded by (peg.1086 and peg.1087 and peg.1088) or (peg.1685 and peg.1686 and peg.1688 and peg.1689 and peg.1690).
- H+ [extracellular] + L-Valine [extracellular] ⇌ H+ [cytosol] + L-Valine [cytosol]. L-valine transport in via proton symport, encoded by peg.2033.
- H2O + ATP → ADP + Phosphate + H+ in the cytosol. ATP phosphohydrolase (protein-secreting) (EC 3.6.1.3), spontaneous (no gene).
- H+ + 2-isopropyl-3-oxosuccinate → CO2 + 4MOP in the cytosol. 2-Oxo-4-methyl-3-carboxypentanoate decarboxylation, spontaneous (no gene).
- H2O [cytosol] → H2O [extracellular]. H2Ot5, spontaneous (no gene).
- CO2 [extracellular] ⇌ CO2 [cytosol]. CO2 transport via diffusion, spontaneous (no gene).
- O2 [extracellular] ⇌ O2 [cytosol]. O2 transport via diffusion, spontaneous (no gene).
- L-Glutamate5-semialdehyde → H2O + H+ + 1-Pyrroline-5-carboxylate in the cytosol. L-glutamate 5-semialdehyde dehydratase (spontaneous), spontaneous (no gene).
- H+ + 2-Amino-3-oxo-4-phosphonooxybutyrate → CO2 + 3-Amino-2-oxopropyl phosphate in the cytosol. rxn05116, spontaneous (no gene).
- L-2-Amino-6-oxopimelate → H2O + H+ + tetrahydrodipicolinate in the cytosol. rxn03012 (EC 3.5.99.-), spontaneous (no gene).
- 2 H+ + Carbamate ⇌ CO2 + NH3 in the cytosol. carbamate hydro-lyase (EC 4.2.1.104), spontaneous (no gene).
- H+ + L-2-Amino-acetoacetate → CO2 + Aminoacetone in the cytosol. L-2-amino-3-oxobutanoate decarboxylation (spontaneous), spontaneous (no gene).
- H+ + 5-Hydroxy-2-oxo-4-ureido-2,5-dihydro-1H-imidazole-5-carboxylate → CO2 + (R)-Allantoin in the cytosol. rxn04457, spontaneous (no gene).
- H+ + 5-Hydroxy-2-oxo-4-ureido-2,5-dihydro-1H-imidazole-5-carboxylate → CO2 + (S)(+)-Allantoin_C4H6N4O3 in the cytosol. rxn04456 (EC 4.1.1.-), spontaneous (no gene).
- 2-Aminoadipate 6-semialdehyde → H2O + H+ + delta1-Piperideine-6-L-carboxylate in the cytosol. 2-Aminoadipate 6-semialdehyde (EC 1.4.1.18), spontaneous (no gene).
- 2-Oxo-6-aminocaproate → H2O + H+ + delta1-Piperideine-2-carboxylate in the cytosol. 6-Amino-2-oxohexanoate cyclation, spontaneous (no gene).
- H2O [cytosol] + ATP [cytosol] + Mg [extracellular] → ADP [cytosol] + Phosphate [cytosol] + H+ [cytosol] + Mg [cytosol]. magnesium transport via ABC system (EC 3.6.3.2, 7.2.2.m), encoded by UNIVERSAL.
- H2O [cytosol] + ATP [cytosol] + fe3 [extracellular] → ADP [cytosol] + Phosphate [cytosol] + H+ [cytosol] + fe3 [cytosol]. Fe3+-ABC transport (EC 3.6.3.30, 7.2.2.e), encoded by UNIVERSAL.
- dTDPglucose → H2O + dTDP-4-oxo-6-deoxy-D-glucose in the cytosol. dTDPglucose 4,6-hydro-lyase (EC 4.2.1.46), encoded by INITIAL GAP FILLING.
- dTDP-4-oxo-6-deoxy-D-glucose ⇌ dTDP-4-oxo-L-rhamnose in the cytosol. dTDP-4-dehydro-6-deoxy-D-glucose 3,5-epimerase (EC 5.1.3.13), encoded by INITIAL GAP FILLING.
- NADP + dTDP-rhamnose ⇌ NADPH + H+ + dTDP-4-oxo-L-rhamnose in the cytosol. dTDP-6-deoxy-L-mannose:NADP+ 4-oxidoreductase (EC 1.1.1.133), encoded by INITIAL GAP FILLING.
- H+ + 3-Octaprenyl-4-hydroxybenzoate → CO2 + 2-Octaprenylphenol in the cytosol. Octaprenyl-hydroxybenzoate decarboxylase (EC 4.1.1.-), encoded by INITIAL GAP FILLING.
- Sedoheptulose7-phosphate ⇌ D-Glycero-D-manno-heptose7-phosphate in the cytosol. sedoheptulose 7-phosphate isomerase (EC 5.-.-.-), encoded by INITIAL GAP FILLING.
- ATP + D-Glycero-D-manno-heptose7-phosphate ⇌ ADP + D-Glycero-D-manno-heptose1-7-bisphosphate in the cytosol. D-glycero-D-manno-heptose 7-phosphate kinase (EC 2.7.-.-), encoded by INITIAL GAP FILLING.
- H2O + D-Glycero-D-manno-heptose1-7-bisphosphate → Phosphate + H+ + D-Glycero-D-manno-heptose1-phosphate in the cytosol. D-glycero-D-manno-heptose 1,7-bisphosphate phosphatase (EC 3.1.-.-), encoded by INITIAL GAP FILLING.
- ATP + D-Glycero-D-manno-heptose1-phosphate ⇌ PPi + ADP-D-glycero-D-manno-heptose in the cytosol. D-glycero-D-manno-hepose 1-phosphate adenyltransferase (EC 2.7.-.-), encoded by INITIAL GAP FILLING.
- ADP-D-glycero-D-manno-heptose ⇌ ADP-L-glycero-D-manno-heptose in the cytosol. ADP-D-glycero-D-manno-heptose 6-epimerase (EC 5.1.3.20), encoded by INITIAL GAP FILLING.
- kdo2-lipid a + ADP-L-glycero-D-manno-heptose ⇌ ADP + heptosyl-kdo2-lipidA in the cytosol. heptosyltransferase I (LPS core synthesis) (EC 2.4.1.-), encoded by INITIAL GAP FILLING.
- ADP-L-glycero-D-manno-heptose + heptosyl-kdo2-lipidA ⇌ ADP + heptosyl-heptosyl-kdo2-lipidA in the cytosol. heptosyltransferase II (LPS core synthesis) (EC 2.4.1.-), encoded by INITIAL GAP FILLING.
- ATP + heptosyl-heptosyl-kdo2-lipidA ⇌ ADP + phospho-heptosyl-heptosyl-kdo2-lipidA in the cytosol. LPS heptose kinase I (LPS core synthesis) (EC 2.7.-.-), encoded by INITIAL GAP FILLING.
- ADP-L-glycero-D-manno-heptose + phospho-heptosyl-heptosyl-kdo2-lipidA ⇌ ADP + heptosyl-phospho-heptosyl-heptosyl-kdo2-lipidA in the cytosol. heptosyltransferase III (LPS core synthesis) (EC 2.4.1.-), encoded by INITIAL GAP FILLING.
- ATP + heptosyl-phospho-heptosyl-heptosyl-kdo2-lipidA ⇌ ADP + phospho-heptosyl-phospho-heptosyl-heptosyl-kdo2-lipidA in the cytosol. LPS heptose kinase II (LPS core synthesis), encoded by INITIAL GAP FILLING.
- CMP-KDO + phospho-heptosyl-phospho-heptosyl-heptosyl-kdo2-lipidA ⇌ CMP + kdo-phospho-heptosyl-phospho-heptosyl-heptosyl-kdo2-lipidA in the cytosol. 3-deoxy-D-manno-octulosonic acid transferase III (LPS core biosynthesis), encoded by INITIAL GAP FILLING.
- Lauroyl-KDO2-lipid IV(A) + Myristoyl-ACP → kdo2-lipid a + ACP in the cytosol. Endotoxin Synthesis (myristoyl transferase) (EC 2.3.1.-), encoded by INITIAL GAP FILLING.
- Glucose-1-phosphate ⇌ D-glucose-6-phosphate in the cytosol. alpha-D-Glucose 1-phosphate 1,6-phosphomutase (EC 5.4.2.2), encoded by GAP FILLING.
- D-glucose-6-phosphate ⇌ beta-D-Glucose 6-phosphate in the cytosol. alpha-D-Glucose 6-phosphate ketol-isomerase (EC 5.1.3.15), encoded by peg.92.
- Chorismate → Pyruvate + 4-Hydroxybenzoate in the cytosol. chorismate pyruvate-lyase (4-hydroxybenzoate-forming) (EC 4.1.3.40), encoded by GAP FILLING.
- ATP + Nicotinate ribonucleotide ⇌ PPi + Deamido-NAD in the cytosol. ATP:nicotinamide-nucleotide adenylyltransferase (EC 2.7.7.1), encoded by GAP FILLING.
- H2O + 5-Amino-6--5-phosphoribitylaminouracil → Phosphate + H+ + 4--1-D-Ribitylamino-5-aminouracil in the cytosol. pyrimidine phosphatase (EC 3.1.3.-), encoded by GAP FILLING.
- H2O [cytosol] + ATP [cytosol] + Mn2+ [extracellular] → ADP [cytosol] + Phosphate [cytosol] + Mn2+ [cytosol] + H+ [cytosol]. Manganese-ABC transport (EC 3.6.3.35, 3.A.1.15.-, 7.2.2.c), encoded by GAP FILLING.
- H2O [cytosol] + ATP [cytosol] + Spermidine [extracellular] → ADP [cytosol] + Phosphate [cytosol] + H+ [cytosol] + Spermidine [cytosol]. Spermidine-ABC transport (EC 3.6.3.31), encoded by GAP FILLING.
- H2O [cytosol] + ATP [cytosol] + Ca2+ [extracellular] → ADP [cytosol] + Phosphate [cytosol] + Ca2+ [cytosol] + H+ [cytosol]. calcium transport via ABC system (EC 3.6.3.-), encoded by GAP FILLING.
- 2-Oxoglutarate + H+ + Isochorismate → CO2 + 2-Succinyl-5-enolpyruvyl-6-hydroxy-3-cyclohexene-1-carboxylate in the cytosol. 2-succinyl-5-enolpyruvyl-6-hydroxy-3-cyclohexene-1-carboxylate (EC 2.2.1.9), encoded by GAP FILLING.
- 2-Succinyl-5-enolpyruvyl-6-hydroxy-3-cyclohexene-1-carboxylate → Pyruvate + SHCHC in the cytosol. 2-succinyl-6-hydroxy-2,4-cyclohexadiene-1-carboxylate synthase (EC 4.2.99.20), encoded by GAP FILLING.
- SHCHC → H2O + Succinylbenzoate in the cytosol. O-succinylbenzoate-CoA synthase (EC 4.2.1.-), encoded by GAP FILLING.
- ATP + CoA + H+ + Succinylbenzoate → PPi + AMP + Succinylbenzoyl-CoA in the cytosol. O-Succinylbenzoate:CoA ligase (AMP-forming) (EC 6.2.1.26), encoded by GAP FILLING.
- Succinylbenzoyl-CoA → CoA + 1-4-Dihydroxy-2-naphthoate in the cytosol. O-Succinylbenzoyl-CoA 1,4-dihydroxy-2-naphthoate-lyase (EC 4.1.3.36), encoded by GAP FILLING.
- H2O [cytosol] + ATP [cytosol] + 2 Citrate [extracellular] + fe3 [extracellular] → ADP [cytosol] + Phosphate [cytosol] + H+ [cytosol] + 2 Citrate [cytosol] + fe3 [cytosol]. iron (III) dicitrate transport via ABC system, encoded by peg.1876.
- H+ [cytosol] + Citrate [cytosol] → H+ [extracellular] + Citrate [extracellular]. citrate uptake (EC 2.A.1.6.-), encoded by peg.1032.
- L-Lysine + H+ → CO2 + Cadaverine in the cytosol. L-Lysine carboxy-lyase (EC 4.1.1.18), encoded by peg.2673.
- Zn2+ [cytosol] + H+ [extracellular] + K+ [extracellular] ⇌ Zn2+ [extracellular] + H+ [cytosol] + K+ [cytosol]. ZN2t4, encoded by peg.3095 or peg.3318.
- H2O [cytosol] + ATP [cytosol] + Zn2+ [extracellular] → ADP [cytosol] + Phosphate [cytosol] + Zn2+ [cytosol] + H+ [cytosol]. Zinc-ABC transport (EC 3.A.1.15.-, 7.2.2.s), encoded by peg.165 and peg.166 and peg.168.
- L-Lysine [cytosol] + H+ [extracellular] ⇌ L-Lysine [extracellular] + H+ [cytosol]. LYSt3r, encoded by peg.1075 or peg.1443 or peg.2336 or peg.3353.
- L-Lysine [extracellular] + H+ [extracellular] → L-Lysine [cytosol] + H+ [cytosol]. L-lysine reversible transport via proton symport, encoded by peg.2936.
- H2O [cytosol] + ATP [cytosol] + L-Lysine [extracellular] → ADP [cytosol] + Phosphate [cytosol] + L-Lysine [cytosol] + H+ [cytosol]. L-Lysine-ABC transport (EC 3.6.3.21), encoded by peg.2411.
- L-Arginine [extracellular] + Ornithine [cytosol] ⇌ L-Arginine [cytosol] + Ornithine [extracellular]. arginine/ornithine antiporter, encoded by peg.945.
- H2O [cytosol] + ATP [cytosol] + Ornithine [extracellular] → ADP [cytosol] + Phosphate [cytosol] + Ornithine [cytosol] + H+ [cytosol]. L-Ornithine-ABC transport (EC 3.6.3.21), encoded by peg.2411.
- H2O [cytosol] + ATP [cytosol] + Cu2+ [extracellular] → ADP [cytosol] + Phosphate [cytosol] + Cu2+ [cytosol] + H+ [cytosol]. Copper transport via ABC system, encoded by peg.1260 or peg.3043.
- H2O [cytosol] + ATP [cytosol] + Cu2+ [cytosol] → ADP [cytosol] + Phosphate [cytosol] + Cu2+ [extracellular] + H+ [cytosol]. Copper export via ATPase (EC 3.6.3.-, 3.6.3.4, 3.A.3.-.-), encoded by peg.1260 or peg.3043.